Lipoic acid metabolism in Coxiella burnetii (strain Dugway 5J108-111)
Subsystem of Path2Models BMID000000141532, a genome-scale metabolic model of Coxiella burnetii (strain Dugway 5J108-111). It holds 4 reactions and 2 genes.
The model assigns no subsystems; reactions are grouped by the KEGG pathway of their KEGG reaction, so a group may be only a fragment of its pathway. Arrows are two-way because the pipeline did not curate directions.

1. protein N6-(octanoyl)lysine:sulfur sulfurtransferase, EC 2.8.1.8
   2 5'-deoxyadenosine + 2 L-methionine zwitterion + a [lipoyl-carrier protein] N6-lipoyl-L-lysine <=> 2 S-adenosyl-L-methionine + Protein N6-(octanoyl)lysine + 2 a sulfur acceptor  (intracellular)
   Genes: CBUD_1351

2. octanoyl-[acp]:protein N6-octanoyltransferase, EC 2.3.1.181
   apoprotein + octanoyl-[acyl-carrier protein] <=> Protein N6-(octanoyl)lysine + holo-[acyl-carrier protein]  (intracellular)
   Genes: CBUD_1350

3. lipoyl-[acp]:protein N6-lipoyltransferase, EC 2.3.1.181
   holo-[acyl-carrier protein] + a [lipoyl-carrier protein] N6-lipoyl-L-lysine <=> Lipoyl-[acp] + apoprotein  (intracellular)
   Genes: CBUD_1350

4. octanoyl-[acp]:sulfur sulfurtransferase, EC 2.8.1.8
   2 5'-deoxyadenosine + 2 L-methionine zwitterion + Lipoyl-[acp] <=> 2 S-adenosyl-L-methionine + 2 a sulfur acceptor + octanoyl-[acyl-carrier protein]  (intracellular)
   Genes: CBUD_1351

Genes: CBUD_1351, CBUD_1350